Phosphonate and phosphinate metabolism in Clostridium botulinum BKT015925
Subsystem of Path2Models BMID000000140584, a genome-scale metabolic model of Clostridium botulinum BKT015925. It holds 1 reaction and 1 gene.
The model assigns no subsystems; reactions are grouped by the KEGG pathway of their KEGG reaction, so a group may be only a fragment of its pathway. Arrows are two-way because the pipeline did not curate directions.

reaction | equation | compartment | EC | gene rule | PMID
MNXR6705_i: Phosphonoacetate phosphonohydrolase | H2O + hydrogen phosphonatoacetate(2-) <=> H(+) + acetate + phosphate | intracellular | 3.11.1.2 | CbC4_0082 | -